Bacterial secretion system - Lactococcus lactis subsp. lactis Il1403
KEGG pathway lla03070
Organism: Lactococcus lactis subsp. lactis Il1403 (Prokaryotes > Bacteria > Bacilli > Lactococcus)
Genes are placed on KEGG's reference pathway by orthology. The organism may not use every step.
Class: Environmental Information Processing > Membrane transport

Genes:
  secE (L158071): preprotein translocase SecE subunit [K03073]
  secG (L0338): protein-export protein SecG [K03075]
  secY (L0333): preprotein translocase SecY subunit [K03076]
  ywaB (L184708): unknown protein [K03210]
  ybdC (L131778): hypothetical protein [K03217]
  yfgG (L164312): conserved hypothetical protein [K03217]
  secA (L0334): preprotein translocase SecA subunit [K03070; EC 7.4.2.8]
  ftsY (L0206): cell division protein FtsY [K03110]
  ffh (L0158): signal recognition particle protein Ffh [K03106; EC 3.6.5.4]
